Streptococcus_vestibularis (ChildrenGutMicrobialGEMs): Glutathione metabolism
Organism: Streptococcus vestibularis
5 reactions.

- H2O + Cys-Gly ⇌ L-Cysteine + Glycine in the cytosol. membrane alanyl aminopeptidase (EC 3.4.11.1), no gene assigned. KEGG R00899.
- ATP + Glycine + gamma-Glutamylcysteine → H+ + ADP + Phosphate + GSH in the cytosol. gamma-L-Glutamyl-L-cysteine:glycine ligase (ADP-forming) (EC 6.3.2.3), no gene assigned. KEGG R00497.
- NADP + 2 GSH ⇌ H+ + NADPH + Oxidized glutathione in the cytosol. glutathione:NADP+ oxidoreductase (EC 1.6.4.2), no gene assigned. KEGG R00115.
- ATP + L-Cysteine + L-Glutamate → H+ + ADP + Phosphate + gamma-Glutamylcysteine in the cytosol. L-Glutamate:L-cysteine gamma-ligase (ADP-forming) (EC 6.3.2.2), no gene assigned. KEGG R00894.
- L-Glutamate + Cys-Gly → H2O + GSH in the cytosol. glutathione hydralase (periplasmic) (EC 2.3.2.2), encoded by unknown gene. KEGG R00494.